# Microbial metabolism in diverse environments - Candidatus Nitrotoga arctica (part 2 of 2)
KEGG pathway narc01120
Organism: Candidatus Nitrotoga arctica (Prokaryotes > Bacteria > Betaproteobacteria > Nitrotoga)
Genes are placed on KEGG's reference pathway by orthology. The organism may not use every step.

## Further reactions
- L-Glutamate <=> L-Glutamine. 2 L-Glutamate + NADP+ <=> L-Glutamine + 2-Oxoglutarate + NADPH + H+ (R00114, EC 1.4.1.13). Catalysed by glutamate synthase (NADPH) large chain: gltB; glutamate synthase (NADPH) small chain: gltD.
- 2-Oxoglutarate <=> Succinyl-CoA. 2-Oxoglutarate + CoA + NAD+ <=> Succinyl-CoA + CO2 + NADH + H+ (R08549, EC 1.2.1.105). Catalysed by 2-oxoglutarate dehydrogenase E1 component: sucA (NTG6680_2396); dihydrolipoyl dehydrogenase: odhL, NTG6680_2694; 2-oxoglutarate dehydrogenase E2 component (dihydrolipoamide succinyltransferase): sucB (NTG6680_2395).
- L-Glutamate <=> L-Glutamyl-tRNA(Glu). tRNA(Glu) + L-Glutamate + ATP <=> L-Glutamyl-tRNA(Glu) + Diphosphate + AMP (R05578, EC 6.1.1.17). Catalysed by glutamyl-tRNA synthetase: gltX (NTG6680_1678).
- L-Glutamyl-tRNA(Glu) <=> (S)-4-Amino-5-oxopentanoate. L-Glutamyl-tRNA(Glu) + NADPH + H+ <=> (S)-4-Amino-5-oxopentanoate + tRNA(Glu) + NADP+ (R04109, EC 1.2.1.70). Catalysed by glutamyl-tRNA reductase: hemA (NTG6680_3025).
- (S)-4-Amino-5-oxopentanoate <=> 5-Aminolevulinate. 5-Aminolevulinate <=> (S)-4-Amino-5-oxopentanoate (R02272, EC 5.4.3.8). Catalysed by glutamate-1-semialdehyde 2,1-aminomutase: hemL (NTG6680_2961).
- 5-Aminolevulinate <=> Porphobilinogen. 2 5-Aminolevulinate <=> Porphobilinogen + 2 H2O (R00036, EC 4.2.1.24). Catalysed by porphobilinogen synthase: hemB (NTG6680_2959).
- Porphobilinogen <=> Hydroxymethylbilane. 4 Porphobilinogen + H2O <=> Hydroxymethylbilane + 4 Ammonia (R00084, EC 2.5.1.61). Catalysed by hydroxymethylbilane synthase: hemC (NTG6680_2973).
- Hydroxymethylbilane <=> Uroporphyrinogen III. Hydroxymethylbilane <=> Uroporphyrinogen III + H2O (R03165, EC 4.2.1.75). Catalysed by uroporphyrinogen-III synthase: NTG6680_2972.
- Uroporphyrinogen III <=> Precorrin 2. 2 S-Adenosyl-L-methionine + Uroporphyrinogen III <=> 2 S-Adenosyl-L-homocysteine + Precorrin 2 (R03194, EC 2.1.1.107). Catalysed by uroporphyrin-III C-methyltransferase / precorrin-2 dehydrogenase / sirohydrochlorin ferrochelatase: cysG (NTG6680_2134); uroporphyrin-III C-methyltransferase: cobA (NTG6680_1368); uroporphyrin-III C-methyltransferase: NTG6680_2971.
- Precorrin 2 <=> Sirohydrochlorin. Precorrin 2 + NAD+ <=> Sirohydrochlorin + NADH + H+ (R03947, EC 1.3.1.76). Catalysed by uroporphyrin-III C-methyltransferase / precorrin-2 dehydrogenase / sirohydrochlorin ferrochelatase: cysG.
- 3-Phospho-D-glycerate <=> 3-Phosphonooxypyruvate. 3-Phospho-D-glycerate + NAD+ <=> 3-Phosphonooxypyruvate + NADH + H+ (R01513, EC 1.1.1.95). Catalysed by D-3-phosphoglycerate dehydrogenase / 2-oxoglutarate reductase: NTG6680_2184.
- D-Fructose 6-phosphate <=> D-Erythrose 4-phosphate. D-Fructose 6-phosphate + Orthophosphate <=> Acetyl phosphate + D-Erythrose 4-phosphate + H2O (R00761, EC 4.1.2.22). Catalysed by xylulose-5-phosphate/fructose-6-phosphate phosphoketolase: NTG6680_1646.
- D-Fructose 6-phosphate <=> D-Fructose 1,6-bisphosphate. Diphosphate + D-Fructose 6-phosphate <=> Orthophosphate + D-Fructose 1,6-bisphosphate (R00764, EC 2.7.1.90). Catalysed by ATP-dependent phosphofructokinase / diphosphate-dependent phosphofructokinase: pfp.
- D-Ribose 5-phosphate <=> 5-Phospho-alpha-D-ribose 1-diphosphate. ATP + D-Ribose 5-phosphate <=> AMP + 5-Phospho-alpha-D-ribose 1-diphosphate (R01049, EC 2.7.6.1). Catalysed by ribose-phosphate pyrophosphokinase: prs (NTG6680_2660).
- D-Lysine <=> 6-Amino-2-oxohexanoate. D-Lysine + 2-Oxo acid <=> 6-Amino-2-oxohexanoate + D-Amino acid (R02851, EC 2.6.1.21). Catalysed by D-alanine transaminase: NTG6680_2331.
- L-Serine <=> O-Acetyl-L-serine. L-Serine + Acetyl-CoA <=> O-Acetyl-L-serine + CoA (R00586, EC 2.3.1.30). Catalysed by serine O-acetyltransferase: NTG6680_1993, cysE (NTG6680_2639).
- Hydrogen sulfide + O-Acetyl-L-serine <=> Acetate + L-Cysteine. O-Acetyl-L-serine + Hydrogen sulfide <=> L-Cysteine + Acetate (R00897, EC 2.5.1.47). Catalysed by cysteine synthase: cysK (NTG6680_0542), cysK (NTG6680_0612).
- L-Serine <=> 5,10-Methylenetetrahydromethanopterin. L-Serine + 5,6,7,8-Tetrahydromethanopterin <=> 5,10-Methylenetetrahydromethanopterin + Glycine + H2O (R09099, EC 2.1.2.1). Catalysed by glycine hydroxymethyltransferase: glyA.
- 2-Phospho-D-glycerate <=> 3-Phospho-D-glycerate (R01518, EC 5.4.2.12). Catalysed by 2,3-bisphosphoglycerate-independent phosphoglycerate mutase: gpmM (NTG6680_0722).
- alpha-D-Glucose 6-phosphate <=> beta-D-Fructose 6-phosphate (R02740, EC 5.3.1.9). Catalysed by glucose-6-phosphate isomerase: pgi.
- 4-Hydroxybenzoate <=> Phenol. 4-Hydroxybenzoate <=> Phenol + CO2 (R01238, EC 4.1.1.61). Catalysed by flavin prenyltransferase: ubiX (NTG6680_3129).
- p-Benzoquinone <=> Hydroquinone. p-Benzoquinone + NADPH + H+ <=> Hydroquinone + NADP+ (R05244, EC 1.6.5.6). Catalysed by p-benzoquinone reductase (NADPH): wrbA (NTG6680_0094).
- S-(Hydroxymethyl)glutathione <=> S-Formylglutathione. S-(Hydroxymethyl)glutathione + NAD+ <=> S-Formylglutathione + NADH + H+ (R06983, EC 1.1.1.284). Catalysed by S-(hydroxymethyl)glutathione dehydrogenase / alcohol dehydrogenase: frmA (NTG6680_1944).
- S-Formylglutathione <=> Formate. S-Formylglutathione + H2O <=> Formate + Glutathione (R00527, EC 3.1.2.12). Catalysed by S-formylglutathione hydrolase: frmB (NTG6680_1943).
- L-Aspartate 4-semialdehyde <=> (2S,4S)-4-Hydroxy-2,3,4,5-tetrahydrodipicolinate. L-Aspartate 4-semialdehyde + Pyruvate <=> (2S,4S)-4-Hydroxy-2,3,4,5-tetrahydrodipicolinate + H2O (R10147, EC 4.3.3.7). Catalysed by 4-hydroxy-tetrahydrodipicolinate synthase: dapA (NTG6680_2601).
- 3-Hydroxypimeloyl-CoA <=> 3-Oxopimeloyl-CoA. 3-Hydroxypimeloyl-CoA + NAD+ <=> 3-Oxopimeloyl-CoA + NADH + H+ (R05305, EC 1.1.1.35). Catalysed by 3-hydroxyacyl-CoA dehydrogenase: NTG6680_1248.
- 3-Oxopimeloyl-CoA <=> Glutaryl-CoA. 3-Oxopimeloyl-CoA + CoA <=> Glutaryl-CoA + Acetyl-CoA (R05586, EC 2.3.1.16). Catalysed by acetyl-CoA acyltransferase: paaJ.
- Sulfite <=> Sulfate. Sulfite + H2O + 2 Ferricytochrome c <=> Sulfate + 2 Ferrocytochrome c + 2 H+ (R00528, EC 1.8.2.1). Catalysed by sulfite dehydrogenase (cytochrome) subunit A: sorA (NTG6680_0158).
- O-Succinyl-L-homoserine + Hydrogen sulfide <=> L-Homocysteine + Succinate (R01288, EC 2.5.1.-). Catalysed by O-succinylhomoserine sulfhydrylase: metZ (NTG6680_2243).
- D-Glucose 1-phosphate <=> UDP-glucose. UTP + D-Glucose 1-phosphate <=> Diphosphate + UDP-glucose (R00289, EC 2.7.7.9). Catalysed by UTP--glucose-1-phosphate uridylyltransferase: galU (NTG6680_1589).
- UDP-glucose <=> UDP-glucuronate. UDP-glucose + H2O + 2 NAD+ <=> UDP-glucuronate + 2 NADH + 2 H+ (R00286, EC 1.1.1.22). Catalysed by UDPglucose 6-dehydrogenase: udg (NTG6680_2779).
- O-Phospho-L-serine <=> L-Serine. O-Phospho-L-serine + H2O <=> L-Serine + Orthophosphate (R00582, EC 3.1.3.3). Catalysed by phosphoserine phosphatase: NTG6680_2612.
- Ethanol <=> Acetaldehyde. Ethanol + NADP+ <=> Acetaldehyde + NADPH + H+ (R00746, EC 1.1.1.2). Catalysed by alcohol dehydrogenase (NADP+): NTG6680_2726; alcohol dehydrogenase (NADP+): yahK (NTG6680_1653), yahK (NTG6680_1655).
- Ethanol <=> Acetaldehyde. Ethanol + NAD+ <=> Acetaldehyde + NADH + H+ (R00754, EC 1.1.1.1). Catalysed by S-(hydroxymethyl)glutathione dehydrogenase / alcohol dehydrogenase: frmA.
- D-Fructose 1-phosphate <=> Glycerone phosphate. D-Fructose 1-phosphate <=> Glycerone phosphate + D-Glyceraldehyde (R02568, EC 4.1.2.13). Catalysed by fructose-bisphosphate aldolase, class I: NTG6680_2998; fructose-bisphosphate aldolase, class II: fba.
- beta-D-Glucose <=> beta-D-Glucose 6-phosphate. ATP + beta-D-Glucose <=> ADP + beta-D-Glucose 6-phosphate (R01600, EC 2.7.1.2). Catalysed by glucokinase: glk (NTG6680_1703).
- alpha-D-Glucose <=> alpha-D-Glucose 6-phosphate. ATP + alpha-D-Glucose <=> ADP + alpha-D-Glucose 6-phosphate (R01786, EC 2.7.1.2). Catalysed by glucokinase: glk.
- D-Glucose 1-phosphate <=> alpha-D-Glucose 6-phosphate (R00959, EC 5.4.2.2). Catalysed by phosphoglucomutase: pgm (NTG6680_2995); phosphomannomutase / phosphoglucomutase: pgm (NTG6680_0948).
- L-Homoserine <=> O-Phospho-L-homoserine. ATP + L-Homoserine <=> ADP + O-Phospho-L-homoserine (R01771, EC 2.7.1.39). Catalysed by homoserine kinase type II: thrB (NTG6680_0151).
- O-Phospho-L-homoserine <=> L-Threonine. O-Phospho-L-homoserine + H2O <=> L-Threonine + Orthophosphate (R01466, EC 4.2.3.1). Catalysed by threonine synthase: thrC (NTG6680_0375).
- L-Homoserine <=> L-Aspartate 4-semialdehyde. L-Homoserine + NAD+ <=> L-Aspartate 4-semialdehyde + NADH + H+ (R01773, EC 1.1.1.3). Catalysed by homoserine dehydrogenase: hom (NTG6680_0374).
- L-Homoserine <=> L-Aspartate 4-semialdehyde. L-Homoserine + NADP+ <=> L-Aspartate 4-semialdehyde + NADPH + H+ (R01775, EC 1.1.1.3). Catalysed by homoserine dehydrogenase: hom.
- L-Homoserine <=> O-Succinyl-L-homoserine. Succinyl-CoA + L-Homoserine <=> CoA + O-Succinyl-L-homoserine (R01777, EC 2.3.1.46). Catalysed by homoserine O-acetyltransferase/O-succinyltransferase: metXS (NTG6680_1979).
- (S)-Lactate <=> Pyruvate. (S)-Lactate + NAD+ <=> Pyruvate + NADH + H+ (R00703, EC 1.1.1.27). Catalysed by L-lactate dehydrogenase: ldh (NTG6680_2572).
- 6-Hydroxyhexanoic acid <=> Adipate semialdehyde. 6-Hydroxyhexanoic acid + NADP+ <=> Adipate semialdehyde + NADPH + H+ (R05231, EC 1.1.1.2). Catalysed by alcohol dehydrogenase (NADP+): NTG6680_2726.
- N-Succinyl-LL-2,6-diaminoheptanedioate <=> LL-2,6-Diaminoheptanedioate. N-Succinyl-LL-2,6-diaminoheptanedioate + H2O <=> Succinate + LL-2,6-Diaminoheptanedioate (R02734, EC 3.5.1.18). Catalysed by succinyl-diaminopimelate desuccinylase: dapE (NTG6680_1619).
- LL-2,6-Diaminoheptanedioate <=> meso-2,6-Diaminoheptanedioate (R02735, EC 5.1.1.7). Catalysed by diaminopimelate epimerase: dapF (NTG6680_3123).
- meso-2,6-Diaminoheptanedioate <=> L-Lysine. meso-2,6-Diaminoheptanedioate <=> L-Lysine + CO2 (R00451, EC 4.1.1.20). Catalysed by diaminopimelate decarboxylase: lysA (NTG6680_0547).
- L-Fuculose 1-phosphate <=> (S)-Lactaldehyde + Glycerone phosphate. L-Fuculose 1-phosphate <=> Glycerone phosphate + (S)-Lactaldehyde (R02262, EC 4.1.2.17). Catalysed by L-fuculose-phosphate aldolase: ald (NTG6680_2431).
- 7-Methyl-3-oxo-6-octenoyl-CoA <=> 5-Methylhex-4-enoyl-CoA + Acetyl-CoA. 7-Methyl-3-oxo-6-octenoyl-CoA + CoA <=> 5-Methylhex-4-enoyl-CoA + Acetyl-CoA (R08091, EC 2.3.1.16). Catalysed by acetyl-CoA acyltransferase: paaJ.
- 5-Methyl-3-oxo-4-hexenoyl-CoA <=> 3-Methylcrotonyl-CoA. 5-Methyl-3-oxo-4-hexenoyl-CoA + CoA <=> 3-Methylcrotonyl-CoA + Acetyl-CoA (R08095, EC 2.3.1.16). Catalysed by acetyl-CoA acyltransferase: paaJ.
- O-Phospho-L-serine <=> 3-Phosphonooxypyruvate. O-Phospho-L-serine + 2-Oxoglutarate <=> 3-Phosphonooxypyruvate + L-Glutamate (R04173, EC 2.6.1.52). Catalysed by phosphoserine aminotransferase: serC (NTG6680_2185).
- 2,3,4,5-Tetrahydrodipicolinate <=> (2S,4S)-4-Hydroxy-2,3,4,5-tetrahydrodipicolinate. 2,3,4,5-Tetrahydrodipicolinate + NAD+ + H2O <=> (2S,4S)-4-Hydroxy-2,3,4,5-tetrahydrodipicolinate + NADH + H+ (R04198, EC 1.17.1.8). Catalysed by 4-hydroxy-tetrahydrodipicolinate reductase: NTG6680_0354, dapB (NTG6680_2484).
- 2,3,4,5-Tetrahydrodipicolinate <=> (2S,4S)-4-Hydroxy-2,3,4,5-tetrahydrodipicolinate. 2,3,4,5-Tetrahydrodipicolinate + NADP+ + H2O <=> (2S,4S)-4-Hydroxy-2,3,4,5-tetrahydrodipicolinate + NADPH + H+ (R04199, EC 1.17.1.8). Catalysed by 4-hydroxy-tetrahydrodipicolinate reductase: NTG6680_0354, dapB.
- Protoanemonin <=> cis-Acetylacrylate. Protoanemonin + H2O <=> cis-Acetylacrylate (R05510, EC 3.1.1.45). Catalysed by carboxymethylenebutenolidase: NTG6680_0865.
- 2,3,4,5-Tetrahydrodipicolinate <=> N-Succinyl-2-L-amino-6-oxoheptanedioate. Succinyl-CoA + 2,3,4,5-Tetrahydrodipicolinate + H2O <=> CoA + N-Succinyl-2-L-amino-6-oxoheptanedioate (R04365, EC 2.3.1.117). Catalysed by 2,3,4,5-tetrahydropyridine-2,6-dicarboxylate N-succinyltransferase: dapD (NTG6680_1622).
- N-Succinyl-LL-2,6-diaminoheptanedioate <=> N-Succinyl-2-L-amino-6-oxoheptanedioate. N-Succinyl-LL-2,6-diaminoheptanedioate + 2-Oxoglutarate <=> N-Succinyl-2-L-amino-6-oxoheptanedioate + L-Glutamate (R04475, EC 2.6.1.17). Catalysed by acetylornithine/N-succinyldiaminopimelate aminotransferase: argD (NTG6680_2809); N-succinyldiaminopimelate aminotransferase: NTG6680_1623.
- cis-4-Carboxymethylenebut-2-en-4-olide <=> 2-Maleylacetate. cis-4-Carboxymethylenebut-2-en-4-olide + H2O <=> 2-Maleylacetate (R03893, EC 3.1.1.45). Catalysed by carboxymethylenebutenolidase: NTG6680_0865.
- trans-3-Chloro-2-propene-1-ol <=> trans-3-Chloroallyl aldehyde. trans-3-Chloro-2-propene-1-ol + NAD+ <=> trans-3-Chloroallyl aldehyde + NADH + H+ (R05233, EC 1.1.1.1). Catalysed by S-(hydroxymethyl)glutathione dehydrogenase / alcohol dehydrogenase: frmA.
- cis-3-Chloro-2-propene-1-ol <=> cis-3-Chloroallyl aldehyde. cis-3-Chloro-2-propene-1-ol + NAD+ <=> cis-3-Chloroallyl aldehyde + NADH + H+ (R05234, EC 1.1.1.1). Catalysed by S-(hydroxymethyl)glutathione dehydrogenase / alcohol dehydrogenase: frmA.
- Benzoylacetyl-CoA <=> Benzoyl-CoA. Benzoylacetyl-CoA + CoA <=> Benzoyl-CoA + Acetyl-CoA (R05506, EC 2.3.1.16). Catalysed by acetyl-CoA acyltransferase: paaJ.
- Phenylpropanoate <=> cis-3-(Carboxy-ethyl)-3,5-cyclo-hexadiene-1,2-diol. Phenylpropanoate + Oxygen + NADH + H+ <=> cis-3-(Carboxy-ethyl)-3,5-cyclo-hexadiene-1,2-diol + NAD+ (R06782, EC 1.14.12.19). Catalysed by 3-phenylpropionate/trans-cinnamate dioxygenase ferredoxin component: NTG6680_2628.
- cis-2-Chloro-4-carboxymethylenebut-2-en-1,4-olide <=> 2-Chloromaleylacetate. cis-2-Chloro-4-carboxymethylenebut-2-en-1,4-olide + H2O <=> 2-Chloromaleylacetate (R05511, EC 3.1.1.45). Catalysed by carboxymethylenebutenolidase: NTG6680_0865.
- trans-4-Carboxymethylenebut-2-en-4-olide <=> 2-Maleylacetate. trans-4-Carboxymethylenebut-2-en-4-olide + H2O <=> 2-Maleylacetate (R06838, EC 3.1.1.45). Catalysed by carboxymethylenebutenolidase: NTG6680_0865.
- Urea-1-carboxylate <=> CO2. Urea-1-carboxylate + H2O <=> 2 CO2 + 2 Ammonia (R00005, EC 3.5.1.54). Catalysed by allophanate hydrolase: NTG6680_2752.
- 2,5-Dichloro-carboxymethylenebut-2-en-4-olide <=> 2,5-Dichloro-4-oxohex-2-enedioate. 2,5-Dichloro-carboxymethylenebut-2-en-4-olide + H2O <=> 2,5-Dichloro-4-oxohex-2-enedioate (R06835, EC 3.1.1.45). Catalysed by carboxymethylenebutenolidase: NTG6680_0865.
- 1-Hydroxymethylnaphthalene <=> 1-Naphthaldehyde. 1-Hydroxymethylnaphthalene + NAD+ <=> 1-Naphthaldehyde + NADH + H+ (R06917, EC 1.1.1.1). Catalysed by S-(hydroxymethyl)glutathione dehydrogenase / alcohol dehydrogenase: frmA.
- (2-Naphthyl)methanol <=> 2-Naphthaldehyde. (2-Naphthyl)methanol + NAD+ <=> 2-Naphthaldehyde + NADH + H+ (R06927, EC 1.1.1.1). Catalysed by S-(hydroxymethyl)glutathione dehydrogenase / alcohol dehydrogenase: frmA.
- Trinitrotoluene <=> 4-Hydroxylamino-2,6-dinitrotoluene. Trinitrotoluene + 2 NADPH + 2 H+ <=> 4-Hydroxylamino-2,6-dinitrotoluene + 2 NADP+ + H2O (R08014, EC 1.-.-.-). Catalysed by N-ethylmaleimide reductase: nemA (NTG6680_1726), nemA (NTG6680_2089), nemA (NTG6680_3154).
- Trinitrotoluene <=> 4-Hydroxylamino-2,6-dinitrotoluene. Trinitrotoluene + 2 NADH + 2 H+ <=> 4-Hydroxylamino-2,6-dinitrotoluene + 2 NAD+ + H2O (R08017, EC 1.-.-.-). Catalysed by N-ethylmaleimide reductase: nemA.
- Trinitrotoluene <=> 2-Hydroxylamino-4,6-dinitrotoluene. Trinitrotoluene + 2 NADH + 2 H+ <=> 2-Hydroxylamino-4,6-dinitrotoluene + 2 NAD+ + H2O (R08042, EC 1.-.-.-). Catalysed by N-ethylmaleimide reductase: nemA.
- 5-Fluoromuconolactone <=> 2-Maleylacetate. 5-Fluoromuconolactone + H2O <=> 2-Maleylacetate + Hydrofluoric acid (R08120, EC 3.1.1.45). Catalysed by carboxymethylenebutenolidase: NTG6680_0865.
- 4-Fluoromuconolactone <=> 2-Maleylacetate. 4-Fluoromuconolactone + H2O <=> 2-Maleylacetate + Hydrofluoric acid (R08121, EC 3.1.1.45). Catalysed by carboxymethylenebutenolidase: NTG6680_0865.
- 2,3,5-Trichlorodienelactone <=> 2,3,5-Trichloromaleylacetate. 2,3,5-Trichlorodienelactone + H2O <=> 2,3,5-Trichloromaleylacetate (R09136, EC 3.1.1.45). Catalysed by carboxymethylenebutenolidase: NTG6680_0865.
- 3-Chloro-2-methyldienelactone <=> 3-Chloro-2-methylmaleylacetate. 3-Chloro-2-methyldienelactone + H2O <=> 3-Chloro-2-methylmaleylacetate (R09220, EC 3.1.1.45). Catalysed by carboxymethylenebutenolidase: NTG6680_0865.
- 2-Chloro-5-methyl-cis-dienelactone <=> 2-Chloro-5-methylmaleylacetate. 2-Chloro-5-methyl-cis-dienelactone + H2O <=> 2-Chloro-5-methylmaleylacetate (R09222, EC 3.1.1.45). Catalysed by carboxymethylenebutenolidase: NTG6680_0865.
- 3-Hydroxyaminophenol <=> Aminohydroquinone (R06988, EC 5.4.4.3). Catalysed by 3-(hydroxyamino)phenol mutase: glnA (NTG6680_0517).
- 3-Hydroxyaminophenol <=> 4-Aminocatechol (R09284, EC 5.4.4.3). Catalysed by 3-(hydroxyamino)phenol mutase: glnA.
- 3,24-Dioxocholest-4-en-26-oyl-CoA <=> 3-Oxochol-4-en-24-oyl-CoA. 3,24-Dioxocholest-4-en-26-oyl-CoA + CoA <=> 3-Oxochol-4-en-24-oyl-CoA + Propanoyl-CoA (R13467, EC 2.3.1.16). Catalysed by acetyl-CoA acyltransferase: paaJ.
- 3,22-Dioxochol-4-en-24-oyl-CoA <=> 3-Oxopregnene-20-carboxyl-CoA. 3,22-Dioxochol-4-en-24-oyl-CoA + CoA <=> 3-Oxopregnene-20-carboxyl-CoA + Acetyl-CoA (R13471, EC 2.3.1.16). Catalysed by acetyl-CoA acyltransferase: paaJ.
- 3-[(3aS,4S,5R,7aS)-5-Hydroxy-7a-methyl-1-oxooctahydro-1H-inden-4-yl]-3-oxopropanoyl-CoA <=> (3aS,4S,5R,7aS)-5-Hydroxy-7a-methyl-1-oxooctahydro-1H-indene-4-carboxyl-CoA + Acetyl-CoA. 3-[(3aS,4S,5R,7aS)-5-Hydroxy-7a-methyl-1-oxooctahydro-1H-inden-4-yl]-3-oxopropanoyl-CoA + CoA <=> (3aS,4S,5R,7aS)-5-Hydroxy-7a-methyl-1-oxooctahydro-1H-indene-4-carboxyl-CoA + Acetyl-CoA (R13479, EC 2.3.1.16). Catalysed by acetyl-CoA acyltransferase: paaJ.
- 9-Carboxy-6-methyl-3,7-dioxononanoyl-CoA <=> 7-Carboxy-4-methyl-5-oxoheptanoyl-CoA. 9-Carboxy-6-methyl-3,7-dioxononanoyl-CoA + CoA <=> 7-Carboxy-4-methyl-5-oxoheptanoyl-CoA + Acetyl-CoA (R13483, EC 2.3.1.16). Catalysed by acetyl-CoA acyltransferase: paaJ.

## Modules complete in this genome
- Pentose phosphate pathway (Pentose phosphate cycle) (M00004)
- Pentose phosphate pathway, oxidative phase, glucose-6P => ribulose-5P (M00006)
- Pentose phosphate pathway, non-oxidative phase, fructose-6P => ribose-5P (M00007)
- CAM (Crassulacean acid metabolism), dark (M00168)

## Related pathways
- Glycolysis / Gluconeogenesis; Citrate cycle (TCA cycle); Pentose phosphate pathway; Fructose and mannose metabolism; Ascorbate and aldarate metabolism; Purine metabolism; Glycine, serine and threonine metabolism; Lysine biosynthesis; Lysine degradation; Tyrosine metabolism; Phenylalanine metabolism; Chlorocyclohexane and chlorobenzene degradation; Benzoate degradation; Fluorobenzoate degradation; Inositol phosphate metabolism; Pyruvate metabolism; Toluene degradation; Chloroalkane and chloroalkene degradation; Naphthalene degradation; Aminobenzoate degradation; Glyoxylate and dicarboxylate metabolism; Nitrotoluene degradation; Methane metabolism; Carbon fixation by Calvin cycle; Other carbon fixation pathways; Vitamin B6 metabolism; Nicotinate and nicotinamide metabolism; Pinene, camphor and geraniol degradation; Nitrogen metabolism; Sulfur metabolism
